One subsystem of KBase model GCF_000270245.1, a genome-scale metabolic model of Microlunatus phosphovorus NM-1: 10 reactions and 11 genes.
The model file names no subsystems; reactions are grouped by the subsystem or pathway that their identifiers have in BiGG, VMH, KEGG or MetaCyc, so a group may be only a fragment of its pathway.

reaction | equation | compartment | EC | gene rule | PMID
(S)-malate:NAD+ oxidoreductase | NAD + L-Malate <-> NADH + Oxaloacetate + H+ | cytosol | 1.1.1.299, 1.1.1.37 | MLP_RS04830 and MLP_RS06195 | -
acetyl-CoA:oxaloacetate C-acetyltransferase (thioester-hydrolysing) | H2O + Acetyl-CoA + Oxaloacetate -> CoA + H+ + Citrate | cytosol | 2.3.3.1, 2.3.3.16, 2.3.3.3 | MLP_RS05830 and MLP_RS14115 and MLP_RS25140 | -
citrate hydro-lyase (cis-aconitate-forming) | Citrate <-> H2O + cis-Aconitate | cytosol | 4.2.1.3, 4.2.1.4 | MLP_RS10950 | -
isocitrate hydro-lyase (cis-aconitate-forming) | Isocitrate <-> H2O + cis-Aconitate | cytosol | 4.2.1.3 | MLP_RS10950 | -
Succinate:CoA ligase (ADP-forming) | ATP + CoA + Succinate <-> ADP + Phosphate + Succinyl-CoA | cytosol | 6.2.1.5 | MLP_RS06100 and MLP_RS06105 | -
(S)-malate hydro-lyase (fumarate-forming) | L-Malate <-> H2O + Fumarate | cytosol | 4.2.1.2 | MLP_RS21140 | -
Isocitrate:NADP+ oxidoreductase (decarboxylating) | NADP + Isocitrate <-> NADPH + H+ + Oxalosuccinate | cytosol | 1.1.1.42 | MLP_RS06205 | -
oxalosuccinate carboxy-lyase (2-oxoglutarate-forming) | H+ + Oxalosuccinate -> CO2 + 2-Oxoglutarate | cytosol | 1.1.1.42, 4.1.1.- | MLP_RS06205 | -
2-Oxoglutarate:Thiamin diphosphate 2-oxidoreductase(decarboxylating | 2-Oxoglutarate + TPP + H+ -> CO2 + 3-Carboxy-1-hydroxypropyl-ThPP | cytosol | 1.2.4.2 | MLP_RS14845 | -
3-Carboxy-1-hydroxypropyl-ThPP:lipoamde | Lipoamide + 3-Carboxy-1-hydroxypropyl-ThPP <-> TPP + S-Succinyldihydrolipoamide | cytosol | 1.2.4.2 | MLP_RS14845 | -

Genes: MLP_RS06205, MLP_RS14845, MLP_RS04830, MLP_RS06195, MLP_RS06100, MLP_RS06105, MLP_RS21140, MLP_RS10950, MLP_RS05830, MLP_RS14115, MLP_RS25140

Subsystem: Citrate cycle (TCA cycle)